One subsystem of AGORA2 Helicobacter pylori Hp H 24c, a genome-scale metabolic model of Helicobacter pylori Hp H 24c, version 2.01: 15 reactions and 12 genes.
Reactions are grouped by the subsystem they have in other AGORA2 strains.

- L-aspartate + Fumarate -> H+ + Iminoaspartate + Succinate in the cytoplasm. L-aspartate oxidase (EC 1.4.3.16), no gene assigned.
- Dihydroxyacetone phosphate + Iminoaspartate -> 2 H2O + phosphate + quinolinate(2-) in the cytoplasm. quinolinate synthase (EC 4.1.99.-), encoded by 992095.3.1448.peg. MetaNetX MNXR84092.
- 2 H+ + 5-Phospho-alpha-D-ribose 1-diphosphate + quinolinate(2-) -> CO2 + Nicotinate D-ribonucleotide + Diphosphate in the cytoplasm. Nicotinate-Nucleotide Diphosphorylase (Carboxylating) (EC 2.4.2.19), encoded by 992095.3.1447.peg. Rhea 12736; KEGG R03348; MetaNetX MNXR101980.
- ATP + H+ + Nicotinate D-ribonucleotide -> Deamino-NAD+ + Diphosphate in the cytoplasm. Nicotinate-Nucleotide Adenylyltransferase (EC 2.7.7.1, 2.7.7.18), encoded by 992095.3.1411.peg. Rhea 22863; KEGG R03005; MetaNetX MNXR101978.
- ATP + Deamino-NAD+ + Ammonium -> AMP + H+ + NAD+ + Diphosphate in the cytoplasm. NAD synthase (nh3) (EC 6.3.1.5, 6.3.5.1), encoded by 992095.3.416.peg. Rhea 21191; KEGG R00189; MetaNetX MNXR101897.
- Deamino-NAD+ + H2O <-> AMP + 2 H+ + Nicotinate D-ribonucleotide in the cytoplasm. Deamino-NAD+ Nucleotidohydrolase (EC 3.6.1.9), encoded by WP_000708897.1.
- 5,6-Dimethylbenzimidazole + Nicotinate D-ribonucleotide -> N1-(5-Phospho-alpha-D-ribosyl)-5,6-dimethylbenzimidazole + H+ + Nicotinate in the cytoplasm. Nicotinate-nucleotide dimethylbenzimidazole phosphoribosyltransferase (EC 2.4.2.21), no gene assigned. MetaNetX MNXR3837.
- H+ + Nicotinate + 5-Phospho-alpha-D-ribose 1-diphosphate -> Nicotinate D-ribonucleotide + Diphosphate in the cytoplasm. NAPRTase (EC 2.4.2.11), encoded by WP_000559397.1. MetaNetX MNXR101910.
- H+ + Nicotinate + alpha-D-Ribose 1-phosphate <-> Nicotinate D-ribonucleoside + phosphate in the cytoplasm. nucleotide phosphatase (EC 2.4.2.1), encoded by AYS49_RS05990 or WP_000725468.1 or WP_000187718.1. MetaNetX MNXR3856.
- H2O + NAD+ -> AMP + 2 H+ + NMN in the cytoplasm. NAD diphosphatase (EC 3.6.1.22, 3.6.1.9), encoded by WP_000708897.1.
- ATP + H+ + NMN -> NAD+ + Diphosphate in the cytoplasm. nicotinamide-nucleotide adenylyltransferase (EC 2.7.7.1, 2.7.7.18), encoded by AYS49_RS06820. Rhea 21363; KEGG R00137; MetaNetX MNXR95841.
- ADP + H+ + NMN -> ATP + N-Ribosylnicotinamide in the cytoplasm. NMN phosphatase (EC 3.1.3.2), encoded by AYS49_RS02120. MetaNetX MNXR4644.
- phosphate + N-Ribosylnicotinamide <-> H+ + Nicotinamide + alpha-D-Ribose 1-phosphate in the cytoplasm. Purine-Nucleoside Phosphorylase (EC 2.4.2.-, 2.4.2.1), encoded by AYS49_RS05990 or WP_000725468.1 or WP_000187718.1. KEGG R02294; MetaNetX MNXR103048.
- ATP + NAD+ -> ADP + H+ + NADP+ in the cytoplasm. NAD Kinase (EC 2.7.1.23), encoded by AYS49_RS07950. Rhea 18632; KEGG R00104; MetaNetX MNXR101882.
- dTTP + NAD+ -> dTDP + H+ + NADP+ in the cytoplasm. NAD kinase (dTTP) (EC 2.7.1.23), encoded by AYS49_RS07950. MetaNetX MNXR94325.

Subsystem: NAD metabolism